Reactions with no subsystem in an organism or community that the file does not name (part 7 of 7)
Subsystem of bin_155 (David-Lee86/min-com-choc), a genome-scale metabolic model of an organism or community that the file does not name. It holds 967 reactions and 1715 genes.

867. RXN-11341
   a β-D-glucosyl-N-acylsphinganine + dioxygen + 2 a ferrocytochrome b5 + 2 H+ -> a β-D-glucosyl-N-acylsphingosine + 2 a ferricytochrome b5 + 2 H2O  (cytosol)
   Genes: bin_155_contig790_7555_8082_+

868. RXN-16374
   a sphingosine ceramide + dioxygen + 2 a ferrocytochrome b5 + 2 H+ -> a (4E,8E)-sphinga-4,8-dienine ceramide + 2 a ferricytochrome b5 + 2 H2O  (cytosol)
   Genes: (bin_155_contig799_439_903_+) or (bin_155_contig799_885_1244_+) or (bin_155_contig799_1288_1812_+)

869. RXN-14250
   a dihydroceramide + dioxygen + 2 a ferrocytochrome b5 + 2 H+ -> a (C18)-phytoceramide + H2O + 2 a ferricytochrome b5  (cytosol)
   Genes: bin_155_contig790_7555_8082_+

870. RXN3O-4042
   a phytoceramide + dioxygen + 2 a ferrocytochrome b5 + 2 H+ -> a (2'R)-2'-hydroxy-phytoceramide + H2O + 2 a ferricytochrome b5  (cytosol)
   Genes: (bin_155_contig1043_8173_8424_+) or (bin_155_contig1028_5906_6478_+) or (bin_155_contig1043_6598_6840_+) or (bin_155_contig1043_7291_7866_+) or (bin_155_contig1043_5665_6252_+)

871. 4α-methyl-cholesta-8-enol 4- monooxygenase (RXN-13710)
   4α-methyl-5α-cholesta-8-en-3-ol + 3 dioxygen + 6 a ferrocytochrome b5 + 5 H+ -> 4α-carboxy-5α-cholesta-8-en-3β-ol + 6 a ferricytochrome b5 + 4 H2O  (cytosol)
   Genes: (bin_155_contig411_1620_2150_-) or (bin_155_contig725_112_591_+)

872. RXN-20433
   cycloartanol + 6 a ferrocytochrome b5 + 3 dioxygen + 5 H+ -> (3β,9β)-4α-demethyl-4α-carboxy-9,19-cyclolanost-3-ol + 6 a ferricytochrome b5 + 4 H2O  (cytosol)
   Genes: (bin_155_contig411_1620_2150_-) or (bin_155_contig725_112_591_+)

873. RXN-13711
   4,4-dimethyl-5α-cholesta-8-en-3β-ol + 3 dioxygen + 6 a ferrocytochrome b5 + 5 H+ -> 4α-carboxy-4β-methyl-5α-cholesta-8-en-3β-ol + 6 a ferricytochrome b5 + 4 H2O  (cytosol)
   Genes: (bin_155_contig411_1620_2150_-) or (bin_155_contig725_112_591_+)

874. methylsterol monooxygenase (RXN-13188)
   4,4-dimethyl-5α-cholest-7-en-3β-ol + 3 dioxygen + 6 a ferrocytochrome b5 + 5 H+ -> 3β-hydroxy-4β-methyl-5α-cholest-7-ene-4α-carboxylate + 6 a ferricytochrome b5 + 4 H2O  (cytosol)
   Genes: (bin_155_contig411_1620_2150_-) or (bin_155_contig725_112_591_+)

875. 4,4-dimethylzymosterol 4-hydroxylase (RXN66-310)
   14-demethyllanosterol + 2 a ferrocytochrome b5 + dioxygen + 2 H+ -> 4α-hydroxymethyl-4β-methyl-5α-cholesta-8,24-dien-3β-ol + 2 a ferricytochrome b5 + H2O  (cytosol)

876. 4α-hydroxymethyl-4β-methyl-5α-cholesta-8,24-dien-3β-ol dehydrogenase (RXN66-311)
   4α-hydroxymethyl-4β-methyl-5α-cholesta-8,24-dien-3β-ol + 2 a ferrocytochrome b5 + dioxygen + 2 H+ -> 4α-formyl-4β-methyl-5α-cholesta-8,24-dien-3β-ol + 2 a ferricytochrome b5 + 2 H2O  (cytosol)

877. 4α-formyl-4β-methyl-5α-cholesta-8,24-dien-3β-ol 4-hydroxylase (RXN66-312)
   4α-formyl-4β-methyl-5α-cholesta-8,24-dien-3β-ol + 2 a ferrocytochrome b5 + dioxygen + H+ -> 4α-carboxy-4β-methyl-5α-cholesta-8,24-dien-3β-ol + 2 a ferricytochrome b5 + H2O  (cytosol)

878. methylsterol monooxygenase (1.14.13.72-RXN)
   4,4-dimethyl-5α-cholest-7-en-3β-ol + dioxygen + 2 a ferrocytochrome b5 + 2 H+ -> 4α-hydroxymethyl-4β-methyl-5α-cholest-7-en-3β-ol + H2O + 2 a ferricytochrome b5  (cytosol)

879. methylsterol monooxygenase (RXN-6271)
   4α-hydroxymethyl-4β-methyl-5α-cholest-7-en-3β-ol + 2 a ferrocytochrome b5 + dioxygen + 2 H+ -> 3β-hydroxy-4β-methyl-5α-cholest-7-ene-4α-carbaldehyde + 2 a ferricytochrome b5 + 2 H2O  (cytosol)

880. methylsterol monooxygenase (RXN-6269)
   3β-hydroxy-4β-methyl-5α-cholest-7-ene-4α-carbaldehyde + 2 a ferrocytochrome b5 + dioxygen + H+ -> 3β-hydroxy-4β-methyl-5α-cholest-7-ene-4α-carboxylate + 2 a ferricytochrome b5 + H2O  (cytosol)

881. 4,4-dimethyl-5α-cholesta-8-en-3-β-ol 4-hydroxylase (RXN66-15)
   4,4-dimethyl-5α-cholesta-8-en-3β-ol + dioxygen + 2 a ferrocytochrome b5 + 2 H+ -> 4α-hydroxymethyl-4β-methyl-5α-cholesta-8-en-3β-ol + H2O + 2 a ferricytochrome b5  (cytosol)

882. 4α-hydroxymethyl-4β-methyl-5α-cholesta-8-en-3β-ol 4-dehydrogenase (RXN66-16)
   4α-hydroxymethyl-4β-methyl-5α-cholesta-8-en-3β-ol + dioxygen + 2 a ferrocytochrome b5 + 2 H+ -> 4α-formyl-4β-methyl-5α-cholesta-8-en-3β-ol + 2 H2O + 2 a ferricytochrome b5  (cytosol)

883. 4α-formyl-4β-methyl-5α-cholesta-8-en-3β-ol 4-hydroxylase (RXN66-17)
   4α-formyl-4β-methyl-5α-cholesta-8-en-3β-ol + dioxygen + 2 a ferrocytochrome b5 + H+ -> 4α-carboxy-4β-methyl-5α-cholesta-8-en-3β-ol + H2O + 2 a ferricytochrome b5  (cytosol)

884. RXN-21159
   cycloartanol + dioxygen + 2 a ferrocytochrome b5 + 2 H+ -> (3β,9β)-4α-demethyl-4α-methylhydroxy-9,19-cyclolanost-3-ol + H2O + 2 a ferricytochrome b5  (cytosol)

885. RXN-21160
   (3β,9β)-4α-demethyl-4α-methylhydroxy-9,19-cyclolanost-3-ol + 2 a ferrocytochrome b5 + dioxygen + 2 H+ -> (3β,9β)-4α-demethyl-4α-formyl-9,19-cyclolanost-3-ol + 2 a ferricytochrome b5 + 2 H2O  (cytosol)

886. RXN-21161
   (3β,9β)-4α-demethyl-4α-formyl-9,19-cyclolanost-3-ol + dioxygen + 2 a ferrocytochrome b5 + H+ -> (3β,9β)-4α-demethyl-4α-carboxy-9,19-cyclolanost-3-ol + H2O + 2 a ferricytochrome b5  (cytosol)

887. 4α-formyl-5α-cholesta-8-en-3β-ol 4-hydroxylase (RXN66-22)
   4α-formyl-5α-cholesta-8-en-3β-ol + dioxygen + 2 a ferrocytochrome b5 + H+ -> 4α-carboxy-5α-cholesta-8-en-3β-ol + H2O + 2 a ferricytochrome b5  (cytosol)

888. 4α-methyl-cholesta-8-enol 4-hydroxylase (RXN66-20)
   4α-methyl-5α-cholesta-8-en-3-ol + dioxygen + 2 a ferrocytochrome b5 + 2 H+ -> 4α-hydroxymethyl-5α-cholesta-8-en-3β-ol + H2O + 2 a ferricytochrome b5  (cytosol)

889. 4α-hydroxymethyl-5α-cholesta-8-en-3β-ol 4-dehydrogenase (RXN66-21)
   4α-hydroxymethyl-5α-cholesta-8-en-3β-ol + dioxygen + 2 a ferrocytochrome b5 + 2 H+ -> 4α-formyl-5α-cholesta-8-en-3β-ol + 2 H2O + 2 a ferricytochrome b5  (cytosol)

890. RXN-20439
   4α-methyl-cholesta-8,14-dienol + NADPH + H+ -> 4α-methyl-5α-cholesta-8-en-3-ol + NADP+  (cytosol)
   Genes: (bin_155_contig991_2181_2600_+) or (bin_155_contig991_2941_3090_+)

891. RXN66-14
   4,4-dimethyl-5α-cholesta-8-en-3β-ol + NADP+ <-> H+ + 4,4-dimethyl-5-α-cholesta-8,14-dien-3-β-ol + NADPH  (cytosol)
   Genes: (bin_155_contig991_2181_2600_+) or (bin_155_contig991_2941_3090_+)

892. D-aminoacyl-tRNA deacylase (RXN-19726)
   a glycyl-[tRNAAla] + H2O -> glycine + a tRNAAla + H+  (cytosol)
   Genes: bin_155_contig291_4680_4859_-

893. cytochrome-b5 reductase activity, acting on NAD(P)H (RXN-11195)
   2 a ferrihemoglobin + NADH <-> 2 a ferrohemoglobin + NAD+ + H+  (cytosol)
   Genes: (bin_155_contig210_615_770_-) or (bin_155_contig323_1812_2303_-) or (bin_155_contig616_3007_3276_+) or (bin_155_contig616_2615_2794_+) or (bin_155_contig863_1338_1505_+) or (bin_155_contig616_2323_2469_+) or (bin_155_contig863_509_889_+) or (bin_155_contig210_410_571_-)

894. D-aminoacyl-tRNA deacylase (RXN-15041)
   a D-aminoacyl-[tRNA] + H2O -> a D-amino acid + an uncharged tRNA + H+  (cytosol)
   Genes: bin_155_contig291_4680_4859_-

895. D-amino-acid oxidase (D-AMINO-ACID-OXIDASE-RXN)
   a D-amino acid + H2O + dioxygen -> a 2-oxo carboxylate + ammonium + hydrogen peroxide  (cytosol)
   Genes: bin_155_contig912_6293_6982_+

896. D-aminoacyl-tRNA deacylase (RXN-19727)
   a D-tyrosyl-[tRNATyr] + H2O -> D-tyrosine + a tRNATyr + H+  (cytosol)
   Genes: bin_155_contig291_4680_4859_-

897. D-aminoacyl-tRNA deacylase (RXN-19728)
   a D-aspartyl-[tRNAasp] + H2O -> D-aspartate + tRNAasp + H+  (cytosol)
   Genes: bin_155_contig291_4680_4859_-

898. D-Aspartate:oxygen oxidoreductase (deaminating) (D-ASPARTATE-OXIDASE-RXN)
   dioxygen + H2O + D-aspartate -> ammonium + hydrogen peroxide + oxaloacetate  (cytosol)
   Genes: bin_155_contig912_6293_6982_+

899. D-aminoacyl-tRNA deacylase (RXN-19729)
   a D-tryptophanyl-[tRNATrp] + H2O -> D-tryptophan + a tRNATrp + H+  (cytosol)
   Genes: bin_155_contig291_4680_4859_-

900. Adenosine 3',5'-bisphosphate 3'(2')-phosphohydrolase (325-BISPHOSPHATE-NUCLEOTIDASE-RXN)
   adenosine 3',5'-bisphosphate + H2O -> phosphate + AMP  (cytosol)
   Genes: (bin_155_contig991_1447_1572_-) or (bin_155_contig991_1647_1889_-) or (bin_155_contig991_1095_1241_-)

901. RXN-20648
   a phytosphingosine + ATP -> a phytosphingosine 1-phosphate + ADP + H+  (cytosol)
   Genes: (bin_155_contig658_145_1347_-) or (bin_155_contig658_1_135_-)

902. cytosine deaminase (RXN-14197)
   5-methylcytosine + H2O + H+ <-> thymine + ammonium  (cytosol)
   Genes: bin_155_contig607_2029_2223_+

903. cytosine deaminase (RXN-14129)
   H+ + 5-fluorocytosine + H2O <-> 5-fluorouracil + ammonium  (cytosol)
   Genes: bin_155_contig607_2029_2223_+

904. D-serine ammonia-lyase (DSERDEAM-RXN)
   D-serine -> pyruvate + ammonium  (cytosol)
   Genes: (bin_155_contig984_1619_1828_-) or (bin_155_contig984_1887_2150_-) or (bin_155_contig984_1413_1622_-) or (bin_155_contig984_2138_2548_-)

905. RXN0-6994
   methyl β-D-glucoside 6-phosphate + H2O -> β-D-glucose 6-phosphate + methanol  (cytosol)
   Genes: (bin_155_contig836_2157_2561_-) or (bin_155_contig428_94_696_+)

906. 6-phospho-beta-D-glucosyl-(1,4)-D-glucose glucohydrolase (6-PHOSPHO-BETA-GLUCOSIDASE-RXN)
   D-cellobiose 6'-phosphate + H2O -> D-glucopyranose 6-phosphate + D-glucopyranose  (cytosol)
   Genes: (bin_155_contig836_2157_2561_-) or (bin_155_contig428_94_696_+)

907. RXN-16998
   α-D-glucose 1,6-bisphosphate + a phosphoglucomutase <-> D-glucopyranose 6-phosphate + a phosphorylated phosphoglucomutase  (cytosol)

908. D-Glucose-6-phosphate phosphohydrolase (RXN66-526)
   D-glucopyranose 6-phosphate + H2O -> D-glucopyranose + phosphate  (cytosol)

909. RXN-16997
   a phosphorylated phosphoglucomutase + α-D-glucopyranose 1-phosphate <-> α-D-glucose 1,6-bisphosphate + a phosphoglucomutase  (cytosol)

910. RXN0-7002
   N-monoacetylchitobiose 6'-phosphate + H2O <-> N-acetyl-D-glucosamine 6-phosphate + D-glucosamine  (cytosol)
   Genes: (bin_155_contig836_2157_2561_-) or (bin_155_contig428_94_696_+)

911. RXN-16425
   a phosphorylated phosphoacetylglucosamine mutase + N-acetyl-D-glucosamine 6-phosphate <-> N-acetyl-D-glucosamine 1,6-bisphosphate + a phosphoacetylglucosamine mutase  (cytosol)

912. RXN-16426
   N-acetyl-D-glucosamine 1,6-bisphosphate + a phosphoacetylglucosamine mutase <-> a phosphorylated phosphoacetylglucosamine mutase + N-acetyl-α-D-glucosamine 1-phosphate  (cytosol)

913. 6,7-Dimethyl-8-(1-D-ribityl)lumazine:6,7-dimethyl-8-(1-D-ribityl) (RIBOFLAVIN-SYN-RXN)
   H+ + 2 6,7-dimethyl-8-(1-D-ribityl)lumazine <-> 5-amino-6-(D-ribitylamino)uracil + riboflavin  (cytosol)
   Genes: bin_155_contig205_3276_3767_-

914. ATP:riboflavin 5'-phosphotransferase (RIBOFLAVINKIN-RXN)
   ATP + riboflavin -> FMN + ADP + H+  (cytosol)
   Genes: bin_155_contig502_3158_3457_+

915. RXN-18510
   roseoflavin + ATP -> roseoflavin 5'-phosphate + ADP + H+  (cytosol)
   Genes: bin_155_contig502_3158_3457_+

916. 1-Aminocyclopropane-1-carboxylate endolyase (deaminating) (4.1.99.4-RXN)
   H2O + 1-aminocyclopropane-1-carboxylate -> ammonium + 2-oxobutanoate  (cytosol)
   Genes: bin_155_contig642_2848_2997_+

917. FAD AMP-lyase (cyclic-FMN-forming) (RXN-11695)
   FAD -> AMP + riboflavin cyclic-4',5'-phosphate  (cytosol)
   Genes: (bin_155_contig421_8777_8941_-) or (bin_155_contig421_9547_10017_-) or (bin_155_contig421_9145_9480_-) or (bin_155_contig421_8367_8564_-)

918. Isopentenyl-diphosphate delta3-delta2-isomerase (IPPISOM-RXN)
   3-methylbut-3-en-1-yl diphosphate <-> prenyl diphosphate  (cytosol)
   Genes: bin_155_contig287_5840_6457_-

919. IPP transferase (RXN0-6274)
   prenyl diphosphate + an adenosine37 in tRNA -> N6-(3-methylbut-2-en-1-yl)-adenosine37 in tRNA + diphosphate  (cytosol)
   Genes: (bin_155_contig41_6835_7569_+) or (bin_155_contig41_7717_8082_+)

920. RXN0-6372
   D-glucono-1,5-lactone [extracellular] + 2 e- [cytosol] + 2 H+ [extracellular] -> D-glucopyranose [extracellular]

921. RXN-20153
   a 3-oxoacyl-CoA + coenzyme A -> an acyl-CoA + acetyl-CoA  (cytosol)
   Genes: (bin_155_contig830_982_1632_+) or (bin_155_contig830_1851_2057_+)

922. Acetamide amidohydrolase (RXN-14728)
   acetamide + H2O -> acetate + ammonium  (cytosol)
   Genes: (bin_155_contig992_3474_3680_+) or (bin_155_contig691_1091_1312_-) or (bin_155_contig417_4444_4671_+) or (bin_155_contig484_486_707_+) or (bin_155_contig691_1344_1490_-) or (bin_155_contig992_3837_4058_+) or (bin_155_contig691_1493_1756_-) or (bin_155_contig691_2141_2620_-)

923. phosphodiesterase I (3.1.4.1-RXN)
   a double-stranded oligonucleotide + H2O -> a double-stranded oligonucleotide + a nucleoside 5'-monophosphate  (cytosol)
   Genes: (bin_155_contig201_7371_7508_+) or (bin_155_contig201_8079_9086_+)

924. RXN-20535
   a 1-acyl-2-arachidonoyl-sn-glycerol 3-phosphate + H2O -> an 1-acyl-2-arachidonoyl-sn-glycerol + phosphate  (cytosol)
   Genes: (bin_155_contig890_2474_3328_+) or (bin_155_contig890_831_1145_+) or (bin_155_contig890_2057_2395_+) or (bin_155_contig504_189_587_-) or (bin_155_contig504_1176_1493_-) or (bin_155_contig890_1205_1465_+) or (bin_155_contig890_1470_2066_+)

925. RXN-20533
   an 1-acyl-2-arachidonoyl-sn-glycerol + CDP-choline -> a 1-acyl-2-arachidonoyl-phosphatidylcholine + CMP + H+  (cytosol)
   Genes: bin_155_contig1003_5679_5846_-

926. RXN-20531
   a 1-acyl-2-arachidonoyl-phosphatidylcholine + H2O -> a 1-acyl-2-arachidonoyl-sn-glycerol 3-phosphate + choline + H+  (cytosol)
   Genes: (bin_155_contig685_4419_4592_+) or (bin_155_contig685_3712_3936_+) or (bin_155_contig1000_1004_1381_+) or (bin_155_contig1000_728_955_+) or (bin_155_contig685_2045_2377_+)

927. minus-end-directed microtubule motor (3.6.4.5-RXN)
   a kinesin-microtubules complex + ATP + H2O -> a kinesin-microtubules complex + ADP + phosphate + H+  (cytosol)
   Genes: (bin_155_contig985_1761_2375_+) or (bin_155_contig209_3911_4216_-) or (bin_155_contig192_4712_5074_-) or (bin_155_contig985_1299_1646_+) or (bin_155_contig192_2162_2668_-) or (bin_155_contig192_6528_6899_-) or (bin_155_contig192_6905_7942_-) or (bin_155_contig192_9765_10295_-) or (bin_155_contig192_8947_9756_-) or (bin_155_contig192_5440_5607_-) or (bin_155_contig192_3038_3367_-) or (bin_155_contig209_4451_4780_-) or (bin_155_contig192_8300_9010_-) or (bin_155_contig985_2643_3242_+) or (bin_155_contig192_3805_4365_-) or (bin_155_contig192_691_903_-) or (bin_155_contig192_5938_6240_-) or (bin_155_contig192_2716_2922_-) or (bin_155_contig209_4797_5543_-) or (bin_155_contig192_7884_8282_-) or (bin_155_contig192_1855_2085_-) or (bin_155_contig209_5607_6125_-) or (bin_155_contig192_6274_6531_-) or (bin_155_contig192_3_353_-)

928. plus-end-directed microtubule motor (3.6.4.4-RXN)
   a kinesin-microtubules complex + ATP + H2O -> a kinesin-microtubules complex + ADP + phosphate + H+  (cytosol)
   Genes: (bin_155_contig209_4451_4780_-) or (bin_155_contig209_3911_4216_-) or (bin_155_contig209_4797_5543_-) or (bin_155_contig209_5607_6125_-)

929. RXN-17926
   a [DNA ligase]-N6-(5'-adenylyl)-L-lysine + a 5'-phospho-ribonucleoside-[RNA] + 2 H+ -> a 5'-(5'-diphosphoadenosine)-(ribonucleoside)-[RNA] + an [RNA ligase]-L-lysine  (cytosol)

930. RXN-17927
   an [RNA]-3'-hydroxyl + a 5'-(5'-diphosphoadenosine)-(ribonucleoside)-[RNA] -> a ribonucleic acid + AMP + H+  (cytosol)

931. RXN-17925
   ATP + an [RNA ligase]-L-lysine -> a [DNA ligase]-N6-(5'-adenylyl)-L-lysine + diphosphate + H+  (cytosol)

932. RXN0-5181
   a (1→4)-α-D-glucan + H2O -> a (1→4)-α-D-glucan + maltohexaose  (cytosol)
   Genes: bin_155_contig409_3_350_+

933. 2,6-beta-D-Fructan fructanohydrolase (ALPHA-AMYL-RXN)
   a (1→4)-α-D-glucan + H2O -> a (1→4)-α-D-glucan  (cytosol)
   Genes: bin_155_contig409_3_350_+

934. 2.7.13.3-RXN
   a [protein]-L-histidine + ATP -> a [protein]-N-phospho-L-histidine + ADP + H+  (cytosol)
   Genes: (bin_155_contig859_2822_3394_+) or (bin_155_contig827_6798_6941_+) or (bin_155_contig859_1472_2077_+) or (bin_155_contig730_2776_3018_+) or (bin_155_contig730_2389_2718_+) or (bin_155_contig859_626_1438_+) or (bin_155_contig850_3_212_-) or (bin_155_contig850_193_570_-) or (bin_155_contig730_3045_3578_+)

935. RXN-15509
   a [protein]-L-histidine + 2,3-diphospho-D-glycerate <-> a [protein]-Nπ-phospho-L-histidine + 2/3-phospho-D-glycerate  (cytosol)

936. RXN-15512
   a [protein]-Nπ-phospho-L-histidine + 2/3-phospho-D-glycerate <-> a [protein]-L-histidine + 2,3-diphospho-D-glycerate  (cytosol)

937. RXN-15510
   a [protein]-Nπ-phospho-L-histidine + 2-phospho-D-glycerate <-> a [protein]-L-histidine + 2,3-diphospho-D-glycerate  (cytosol)

938. RXN-15511
   a [protein]-L-histidine + 2,3-diphospho-D-glycerate <-> a [protein]-Nπ-phospho-L-histidine + 3-phospho-D-glycerate  (cytosol)

939. microfilament motor (3.6.4.1-RXN)
   a myosin-actin complex + ATP + H2O -> a myosin-actin complex + ADP + phosphate + H+  (cytosol)
   Genes: (bin_155_contig189_617_898_-) or (bin_155_contig926_16509_17066_+) or (bin_155_contig436_5708_5926_-) or (bin_155_contig926_12686_12859_+) or (bin_155_contig189_1288_1470_-) or (bin_155_contig436_3725_4132_-) or (bin_155_contig436_5017_5331_-) or (bin_155_contig436_6344_6469_-) or (bin_155_contig436_2530_3348_-) or (bin_155_contig926_16043_16249_+) or (bin_155_contig436_4386_4601_-) or (bin_155_contig926_17083_17904_+) or (bin_155_contig436_2274_2513_-) or (bin_155_contig926_14557_14919_+) or (bin_155_contig926_13078_13440_+) or (bin_155_contig436_4686_4973_-) or (bin_155_contig926_13821_14012_+) or (bin_155_contig926_18013_18384_+) or (bin_155_contig436_3360_3488_-) or (bin_155_contig926_13548_13709_+)

940. NADP+:ferredoxin oxidoreductase (1.18.1.2-RXN)
   NADP+ + H+ + 2 a reduced ferredoxin [iron-sulfur] cluster <-> 2 an oxidized ferredoxin [iron-sulfur] cluster + NADPH  (extracellular)
   Genes: (bin_155_contig803_7329_7781_-) or (bin_155_contig803_6956_7240_-)

941. RXN-15468
   an oxidized ferredoxin [iron-sulfur] cluster [extracellular] + e- [cytosol] -> a reduced ferredoxin [iron-sulfur] cluster [extracellular]

942. dolichol phosphomannose-protein mannosyltransferase (2.4.1.109-RXN)
   a dolichyl β-D-mannosyl phosphate + a [protein]-(L-serine/L-threonine) -> a dolichyl phosphate + a 3-O-(α-D-mannosyl)-(Ser/Thr)-[protein] + H+  (cytosol)
   Genes: (bin_155_contig940_7946_8953_-) or (bin_155_contig940_8970_10139_-)

943. succinate dehydrogenase (ubiquinone) (RXN1YI0-14)
   succinate [extracellular] + a plastoquinone [cytosol] -> fumarate [extracellular] + a plastoquinol [cytosol]
   Genes: (bin_155_contig340_1331_1765_+) or (bin_155_contig574_2264_2512_-) or (bin_155_contig574_1713_2147_-) or (bin_155_contig34_3_128_+) or (bin_155_contig34_149_853_+) or (bin_155_contig574_2518_2688_-)

944. RXN1YI0-24
   fumarate [extracellular] + 2 H+ [extracellular] + 2 e- [cytosol] -> succinate [extracellular]

945. inositol-polyphosphate 5-phosphatase (RXN-8730)
   D-myo-inositol (1,3,4,5)-tetrakisphosphate + H2O -> D-myo-inositol (1,3,4)-trisphosphate + phosphate  (cytosol)
   Genes: (bin_155_contig65_1984_2442_+) or (bin_155_contig65_1598_1900_+) or (bin_155_contig65_3223_4065_+) or (bin_155_contig65_2585_3211_+)

946. ATP:1D-myo-inositol-1,3,4-trisphosphate 5-phosphotransferase (2.7.1.139-RXN)
   D-myo-inositol (1,3,4)-trisphosphate + ATP <-> H+ + D-myo-inositol (1,3,4,5)-tetrakisphosphate + ADP  (cytosol)
   Genes: (bin_155_contig468_2298_2945_-) or (bin_155_contig468_1632_2150_-) or (bin_155_contig468_1351_1629_-)

947. inositol-1,4-bisphosphate 1-phosphatase (RXN-10939)
   D-myo-inositol (1,3,4)-trisphosphate + H2O -> D-myo-inositol (3,4)-bisphosphate + phosphate  (cytosol)
   Genes: (bin_155_contig991_1095_1241_-) or (bin_155_contig991_1447_1572_-) or (bin_155_contig991_1647_1889_-)

948. RXN-16454
   a [protein]-L-tyrosine + 2 dioxygen -> topaquinone + hydrogen peroxide + H+  (cytosol)

949. PPT-phosphatase (PROTEIN-TYROSINE-PHOSPHATASE-RXN)
   a [protein]-L-tyrosine phosphate + H2O -> phosphate + a [protein]-L-tyrosine  (cytosol)
   Genes: (bin_155_contig92_2721_2900_+) or (bin_155_contig92_1311_1652_+) or (bin_155_contig791_1761_2108_+) or (bin_155_contig248_1895_2305_+) or (bin_155_contig791_1086_1361_+) or (bin_155_contig599_3902_4189_+) or (bin_155_contig92_1639_1923_+) or (bin_155_contig599_3408_3623_+) or (bin_155_contig791_461_1039_+) or (bin_155_contig248_1033_1575_+) or (bin_155_contig1004_3006_3218_+) or (bin_155_contig599_4224_4457_+) or (bin_155_contig92_2402_2626_+) or (bin_155_contig248_2494_2673_+) or (bin_155_contig1004_2386_2853_+) or (bin_155_contig599_3595_3873_+) or (bin_155_contig641_3510_3788_-)

950. protein serine/threonine/tyrosine kinase (2.7.10.1-RXN)
   ATP + a [protein]-L-tyrosine -> ADP + a [protein]-L-tyrosine phosphate + H+  (cytosol)
   Genes: (bin_155_contig474_5290_5457_-) or (bin_155_contig55_3245_3727_+) or (bin_155_contig73_1548_1763_-) or (bin_155_contig132_356_589_-) or (bin_155_contig55_3815_5593_+) or (bin_155_contig398_2319_2720_-) or (bin_155_contig398_2907_3086_-) or (bin_155_contig666_66_608_+) or (bin_155_contig666_2323_2505_+) or (bin_155_contig933_2777_3256_-) or (bin_155_contig244_707_1072_+) or (bin_155_contig244_1384_1656_+) or (bin_155_contig933_1227_2189_-) or (bin_155_contig884_298_555_-) or (bin_155_contig73_1768_2328_-) or (bin_155_contig474_4707_5090_-) or (bin_155_contig666_2075_2311_+) or (bin_155_contig618_1003_1182_+) or (bin_155_contig95_2_334_+) or (bin_155_contig857_1596_1979_-) or (bin_155_contig618_766_915_+) or (bin_155_contig398_3614_3772_-) or (bin_155_contig666_1289_1555_+) or (bin_155_contig857_1244_1603_-) or (bin_155_contig244_1178_1378_+) or (bin_155_contig884_970_1287_-) or (bin_155_contig73_1125_1367_-) or (bin_155_contig853_4247_4441_-)

951. cytochrome-c oxidase (RXN-21237)
   dioxygen [cytosol] + 4 a reduced cytochrome c6 [cytosol] + 8 H+ [cytosol] -> 4 H+ [extracellular] + 4 an oxidized cytochrome c6 [cytosol] + 2 H2O [cytosol]
   Genes: (bin_155_contig926_11630_11938_+) or (bin_155_contig895_3483_3809_-)

952. RXN1YI0-19
   an oxidized cytochrome c6 + e- -> a reduced cytochrome c6  (cytosol)

953. cytochrome-c oxidase (RXN1YI0-22)
   4 a reduced plastocyanin [cytosol] + dioxygen [extracellular] + 8 H+ [extracellular] -> 4 H+ [cytosol] + 4 an oxidized plastocyanin [cytosol] + 2 H2O [extracellular]
   Genes: (bin_155_contig926_11630_11938_+) or (bin_155_contig895_3483_3809_-)

954. RXN-12647
   an oxidized plastocyanin + e- -> a reduced plastocyanin  (cytosol)

955. 3.1.11.2-RXN
   a [DNA]-3'-hydroxyl + H2O -> a [DNA]-3'-hydroxyl + a 2'-deoxyribonucleoside 5'-monophosphate  (cytosol)
   Genes: (bin_155_contig926_19779_20129_+) or (bin_155_contig706_4410_5678_-) or (bin_155_contig926_18860_19675_+) or (bin_155_contig926_20171_20899_+)

956. RXN-21538
   methylcob(III)alamin-[methionine synthase] + L-homocysteine -> cob(I)alamin-[methionine synthase] + L-methionine + H+  (cytosol)

957. RXN-21539
   a 5-methyltetrahydrofolate + cob(I)alamin-[methionine synthase] + H+ -> a tetrahydrofolate + methylcob(III)alamin-[methionine synthase]  (cytosol)

958. glucan endo-1,3-beta-D-glucosidase (3.2.1.39-RXN)
   a 1,3-β-D-glucan + H2O -> a 1,3-β-D-glucan + D-glucopyranose  (cytosol)
   Genes: (bin_155_contig1026_1252_1587_+) or (bin_155_contig930_85_564_-) or (bin_155_contig1026_2865_3290_+) or (bin_155_contig1026_2337_2786_+) or (bin_155_contig498_5842_6051_-) or (bin_155_contig498_5138_5284_-) or (bin_155_contig1026_1688_2326_+)

959. 3.2.1.3-RXN
   a glycogen + H2O -> a glycogen + D-glucopyranose  (cytosol)
   Genes: (bin_155_contig815_1668_1823_-) or (bin_155_contig721_1734_2030_-) or (bin_155_contig721_1113_1595_-) or (bin_155_contig815_1997_2422_-)

960. ATP phosphohydrolase (protein-secreting) (3.6.4.6-RXN)
   a membrane compartment + ATP + H2O -> 2 a membrane compartment + ADP + phosphate + H+  (cytosol)
   Genes: (bin_155_contig924_1_195_-) or (bin_155_contig886_2199_2480_-) or (bin_155_contig924_578_1462_-) or (bin_155_contig924_272_472_-)

961. D-Mannitol:NAD+ 2-oxidoreductase (RXN-18082)
   chitin + H2O -> chitin + N-Acetyl-D-glucosamine  (cytosol)
   Genes: (bin_155_contig264_4243_5442_+) or (bin_155_contig264_5511_6941_+) or (bin_155_contig264_6950_7639_+) or (bin_155_contig406_571_780_-) or (bin_155_contig406_1449_2114_-) or (bin_155_contig406_2075_2899_-)

962. protein kinase (PROTEIN-KINASE-RXN)
   ATP + a [protein]-(L-serine/L-threonine) -> ADP + a [protein] (L-serine/L-threonine) phosphate + H+  (cytosol)
   Genes: (bin_155_contig326_7324_7998_+) or (bin_155_contig543_5736_5897_-) or (bin_155_contig944_11667_12551_-) or (bin_155_contig194_4620_4760_-) or (bin_155_contig1097_1076_1270_-) or (bin_155_contig856_2362_2559_+) or (bin_155_contig498_4243_4803_+) or (bin_155_contig280_2802_3113_+) or (bin_155_contig487_2060_2686_+) or (bin_155_contig123_3_581_-) or (bin_155_contig398_2907_3086_-) or (bin_155_contig1096_2438_2677_-) or (bin_155_contig1023_1700_2146_+) or (bin_155_contig13_6280_6678_-) or (bin_155_contig519_2676_2942_-) or (bin_155_contig666_2323_2505_+) or (bin_155_contig672_2204_2380_-) or (bin_155_contig194_6640_6897_-) or (bin_155_contig1097_1779_2393_-) or (bin_155_contig666_2075_2311_+) or (bin_155_contig543_5905_6114_-) or (bin_155_contig647_3796_3975_+) or (bin_155_contig280_3217_3741_+) or (bin_155_contig23_15677_15835_+) or (bin_155_contig967_5983_6138_+) or (bin_155_contig95_2_334_+) or (bin_155_contig284_2348_2638_-) or (bin_155_contig284_801_1106_-) or (bin_155_contig857_1596_1979_-) or (bin_155_contig1096_6276_6683_-) or (bin_155_contig859_1472_2077_+) or (bin_155_contig210_2850_2996_+) or (bin_155_contig857_1244_1603_-) or (bin_155_contig347_2978_3706_+) or (bin_155_contig691_4149_4316_+) or (bin_155_contig298_2077_2316_-) or (bin_155_contig23_14904_15380_+) or (bin_155_contig73_1125_1367_-) or (bin_155_contig745_2157_2534_-) or (bin_155_contig210_4213_4401_+) or (bin_155_contig1071_4802_5128_-) or (bin_155_contig13_6755_8023_-) or (bin_155_contig699_1335_1676_-) or (bin_155_contig498_3032_3319_+) or (bin_155_contig367_1752_2459_-) or (bin_155_contig13_9320_9478_-) or (bin_155_contig13_2503_3333_-) or (bin_155_contig232_64_627_-) or (bin_155_contig55_3245_3727_+) or (bin_155_contig194_4925_6616_-) or (bin_155_contig1093_4296_4427_+) or (bin_155_contig543_5471_5647_-) or (bin_155_contig944_13503_13691_-) or (bin_155_contig280_1412_2626_+) or (bin_155_contig280_2639_2782_+) or (bin_155_contig716_686_1000_+) or (bin_155_contig519_1183_1863_-) or (bin_155_contig23_16916_17569_+) or (bin_155_contig347_3798_3935_+) or (bin_155_contig194_3753_3998_-) or (bin_155_contig716_1801_2130_+) or (bin_155_contig933_2777_3256_-) or (bin_155_contig889_282_623_+) or (bin_155_contig1097_306_1079_-) or (bin_155_contig244_707_1072_+) or (bin_155_contig244_1384_1656_+) or (bin_155_contig533_3_200_+) or (bin_155_contig1097_1364_1810_-) or (bin_155_contig298_943_1779_-) or (bin_155_contig123_1074_1244_-) or (bin_155_contig699_2821_3048_-) or (bin_155_contig304_5515_5730_-) or (bin_155_contig1093_1539_1742_+) or (bin_155_contig598_4684_4836_-) or (bin_155_contig116_629_901_-) or (bin_155_contig210_4615_4833_+) or (bin_155_contig699_105_434_-) or (bin_155_contig672_2988_3266_-) or (bin_155_contig618_1003_1182_+) or (bin_155_contig745_461_595_-) or (bin_155_contig13_5739_5939_-) or (bin_155_contig139_5160_5435_+) or (bin_155_contig194_6854_7207_-) or (bin_155_contig598_3702_4010_-) or (bin_155_contig777_122_1423_-) or (bin_155_contig23_16362_16694_+) or (bin_155_contig13_4139_4750_-) or (bin_155_contig533_200_451_+) or (bin_155_contig511_3_152_-) or (bin_155_contig194_4100_4354_-) or (bin_155_contig194_7984_9270_-) or (bin_155_contig210_2512_2796_+) or (bin_155_contig43_7681_7935_+) or (bin_155_contig23_15858_16271_+) or (bin_155_contig884_970_1287_-) or (bin_155_contig498_3390_3974_+) or (bin_155_contig242_6545_6844_-) or (bin_155_contig43_6821_7147_+) or (bin_155_contig853_4247_4441_-) or (bin_155_contig745_2619_2945_-) or (bin_155_contig716_1_393_+) or (bin_155_contig304_4667_4873_-) or (bin_155_contig672_3725_3892_-) or (bin_155_contig268_5015_5371_+) or (bin_155_contig410_1446_2165_+) or (bin_155_contig1093_4841_5050_+) or (bin_155_contig270_2_502_+) or (bin_155_contig859_2822_3394_+) or (bin_155_contig242_5826_6521_-) or (bin_155_contig666_66_608_+) or (bin_155_contig856_1591_1962_+) or (bin_155_contig959_1192_1356_-) or (bin_155_contig837_3618_4241_+) or (bin_155_contig745_3021_3170_-) or (bin_155_contig511_176_547_-) or (bin_155_contig884_298_555_-) or (bin_155_contig73_1768_2328_-) or (bin_155_contig474_4707_5090_-) or (bin_155_contig139_4789_5058_+) or (bin_155_contig716_2210_2848_+) or (bin_155_contig32_2918_3376_-) or (bin_155_contig298_120_416_-) or (bin_155_contig139_5366_5791_+) or (bin_155_contig280_800_1177_+) or (bin_155_contig304_5761_5898_-) or (bin_155_contig511_673_945_-) or (bin_155_contig265_3229_3681_-) or (bin_155_contig959_1663_1851_-) or (bin_155_contig618_766_915_+) or (bin_155_contig856_667_900_+) or (bin_155_contig398_3614_3772_-) or (bin_155_contig410_3475_3909_+) or (bin_155_contig859_626_1438_+) or (bin_155_contig304_4894_5070_-) or (bin_155_contig194_4344_4583_-) or (bin_155_contig268_5933_6238_+) or (bin_155_contig244_1178_1378_+) or (bin_155_contig123_653_1024_-) or (bin_155_contig523_618_1247_+) or (bin_155_contig278_4287_4712_-) or (bin_155_contig13_2318_2446_-) or (bin_155_contig765_353_805_+) or (bin_155_contig856_2736_3122_+) or (bin_155_contig474_5290_5457_-) or (bin_155_contig194_7204_7734_-) or (bin_155_contig250_2250_2444_-) or (bin_155_contig73_1548_1763_-) or (bin_155_contig672_2395_2745_-) or (bin_155_contig268_5489_5884_+) or (bin_155_contig13_3336_3686_-) or (bin_155_contig132_356_589_-) or (bin_155_contig398_2319_2720_-) or (bin_155_contig699_2555_2719_-) or (bin_155_contig1023_2363_2656_+) or (bin_155_contig716_622_765_+) or (bin_155_contig944_13227_13400_-) or (bin_155_contig37_7831_8157_-) or (bin_155_contig55_3815_5593_+) or (bin_155_contig738_376_825_-) or (bin_155_contig889_643_807_+) or (bin_155_contig598_4367_4513_-) or (bin_155_contig691_3983_4129_+) or (bin_155_contig1093_1191_1493_+) or (bin_155_contig13_8039_8572_-) or (bin_155_contig1096_4012_4767_-) or (bin_155_contig691_3756_3923_+) or (bin_155_contig690_2056_2328_-) or (bin_155_contig250_2676_2903_-) or (bin_155_contig827_6798_6941_+) or (bin_155_contig933_1227_2189_-) or (bin_155_contig856_2_388_+) or (bin_155_contig13_8596_8796_-) or (bin_155_contig1093_3464_3853_+) or (bin_155_contig856_3636_3833_+) or (bin_155_contig13_3664_3792_-) or (bin_155_contig944_12701_13108_-) or (bin_155_contig298_2279_3151_-) or (bin_155_contig487_3022_3321_+) or (bin_155_contig856_3160_3471_+) or (bin_155_contig347_3949_4143_+) or (bin_155_contig745_1198_1395_-) or (bin_155_contig116_2886_3248_-) or (bin_155_contig690_2499_2750_-) or (bin_155_contig666_1289_1555_+) or (bin_155_contig738_976_1902_-) or (bin_155_contig1071_4584_4742_-) or (bin_155_contig672_3958_4125_-) or (bin_155_contig13_4901_5380_-) or (bin_155_contig304_5151_5534_-) or (bin_155_contig116_2446_2583_-) or (bin_155_contig43_7452_7631_+) or (bin_155_contig598_4013_4303_-) or (bin_155_contig738_1993_2421_-)

963. phosphoprotein phosphatase (3.1.3.16-RXN)
   a [protein] (L-serine/L-threonine) phosphate + H2O -> a [protein]-(L-serine/L-threonine) + phosphate  (cytosol)
   Genes: (bin_155_contig791_1761_2108_+) or (bin_155_contig248_1895_2305_+) or (bin_155_contig970_5965_6864_+) or (bin_155_contig507_4079_4213_+) or (bin_155_contig541_5775_6191_+) or (bin_155_contig1011_3052_3309_+) or (bin_155_contig791_461_1039_+) or (bin_155_contig1059_236_364_-) or (bin_155_contig903_4163_4399_-) or (bin_155_contig92_2402_2626_+) or (bin_155_contig248_2494_2673_+) or (bin_155_contig37_7831_8157_-) or (bin_155_contig92_2721_2900_+) or (bin_155_contig1093_6413_7288_+) or (bin_155_contig599_3902_4189_+) or (bin_155_contig747_4607_4936_-) or (bin_155_contig1004_3006_3218_+) or (bin_155_contig507_3803_4057_+) or (bin_155_contig828_787_1038_-) or (bin_155_contig1004_2386_2853_+) or (bin_155_contig692_3431_3673_+) or (bin_155_contig235_8670_9047_+) or (bin_155_contig599_3595_3873_+) or (bin_155_contig358_130_327_-) or (bin_155_contig903_3843_4052_-) or (bin_155_contig507_3348_3701_+) or (bin_155_contig909_602_967_+) or (bin_155_contig1093_5679_6362_+) or (bin_155_contig300_261_791_-) or (bin_155_contig909_1112_1279_+) or (bin_155_contig599_3408_3623_+) or (bin_155_contig358_328_582_-) or (bin_155_contig599_4224_4457_+) or (bin_155_contig235_7907_8497_+) or (bin_155_contig92_1311_1652_+) or (bin_155_contig791_1086_1361_+) or (bin_155_contig92_1639_1923_+) or (bin_155_contig1059_1023_1163_-) or (bin_155_contig248_1033_1575_+) or (bin_155_contig903_4539_4826_-)

964. RXN0-748
   dGDP + an oxidized NrdH glutaredoxin-like protein + H2O <-> GDP + a reduced NrdH glutaredoxin-like protein  (cytosol)
   Genes: (bin_155_contig430_543_848_+) or (bin_155_contig1068_5937_7061_+) or (bin_155_contig528_1401_1805_+) or (bin_155_contig528_392_814_+) or (bin_155_contig528_781_1098_+) or (bin_155_contig337_3611_4468_-) or (bin_155_contig515_1886_2416_-) or (bin_155_contig528_1883_2047_+) or (bin_155_contig515_2756_2959_-) or (bin_155_contig528_2050_2259_+) or (bin_155_contig337_3426_3593_-) or (bin_155_contig528_3905_4189_-) or (bin_155_contig337_2655_2996_-)

965. RXN0-722
   UDP + a reduced NrdH glutaredoxin-like protein -> dUDP + an oxidized NrdH glutaredoxin-like protein + H2O  (cytosol)
   Genes: (bin_155_contig430_543_848_+) or (bin_155_contig1068_5937_7061_+) or (bin_155_contig528_1401_1805_+) or (bin_155_contig528_392_814_+) or (bin_155_contig528_781_1098_+) or (bin_155_contig337_3611_4468_-) or (bin_155_contig515_1886_2416_-) or (bin_155_contig528_1883_2047_+) or (bin_155_contig515_2756_2959_-) or (bin_155_contig528_2050_2259_+) or (bin_155_contig337_3426_3593_-) or (bin_155_contig528_3905_4189_-) or (bin_155_contig337_2655_2996_-)

966. RXN0-747
   dADP + an oxidized NrdH glutaredoxin-like protein + H2O <-> ADP + a reduced NrdH glutaredoxin-like protein  (cytosol)
   Genes: (bin_155_contig430_543_848_+) or (bin_155_contig1068_5937_7061_+) or (bin_155_contig528_1401_1805_+) or (bin_155_contig528_392_814_+) or (bin_155_contig528_781_1098_+) or (bin_155_contig337_3611_4468_-) or (bin_155_contig515_1886_2416_-) or (bin_155_contig528_1883_2047_+) or (bin_155_contig515_2756_2959_-) or (bin_155_contig528_2050_2259_+) or (bin_155_contig337_3426_3593_-) or (bin_155_contig528_3905_4189_-) or (bin_155_contig337_2655_2996_-)

967. RIBONUCLEOSIDE-DIP-REDUCTII-RXN
   dCDP + an oxidized NrdH glutaredoxin-like protein + H2O <-> CDP + a reduced NrdH glutaredoxin-like protein  (cytosol)
   Genes: (bin_155_contig430_543_848_+) or (bin_155_contig1068_5937_7061_+) or (bin_155_contig528_1401_1805_+) or (bin_155_contig528_392_814_+) or (bin_155_contig528_781_1098_+) or (bin_155_contig337_3611_4468_-) or (bin_155_contig515_1886_2416_-) or (bin_155_contig528_1883_2047_+) or (bin_155_contig515_2756_2959_-) or (bin_155_contig528_2050_2259_+) or (bin_155_contig337_3426_3593_-) or (bin_155_contig528_3905_4189_-) or (bin_155_contig337_2655_2996_-)